Fatty acid elongation in Solibacillus silvestris (strain StLB046)
Subsystem of Path2Models BMID000000142344, a genome-scale metabolic model of Solibacillus silvestris (strain StLB046). It holds 14 reactions and 10 genes.
The model assigns no subsystems; reactions are grouped by the KEGG pathway of their KEGG reaction, so a group may be only a fragment of its pathway. Arrows are two-way because the pipeline did not curate directions.

1. butanoyl-CoA:acetyl-CoA C-butanoyltransferase, EC 2.3.1.155, 2.3.1.16, 2.3.1.9
   CoA + 3-oxohexanoyl-CoA <-> acetyl-CoA(4-) + butanoyl-CoA  (intracellular)
   Genes: SSIL_0605 or SSIL_1843 or SSIL_2631 or SSIL_2798 or SSIL_3407

2. (S)-hydroxyhexanoyl-CoA:NAD+ oxidoreductase, EC 1.1.1.211, 1.1.1.35
   H(+) + NADH(2-) + 3-oxohexanoyl-CoA <-> (S)-3-hydroxyhexanoyl-CoA + NAD(+)  (intracellular)
   Genes: SSIL_1032

3. (S)-Hydroxyhexanoyl-CoA hydro-lyase, EC 4.2.1.-, 4.2.1.17, 4.2.1.74
   H2O + trans-hex-2-enoyl-CoA <-> (S)-3-hydroxyhexanoyl-CoA  (intracellular)
   Genes: SSIL_1253

4. (S)-hydroxyoctanoyl-CoA:NAD+ oxidoreductase, EC 1.1.1.211, 1.1.1.35
   H(+) + NADH(2-) + 3-oxooctanoyl-CoA <-> (S)-3-hydroxyoctanoyl-CoA + NAD(+)  (intracellular)
   Genes: SSIL_1032

5. (S)-Hydroxyoctanoyl-CoA hydro-lyase, EC 4.2.1.17, 4.2.1.74
   H2O + trans-oct-2-enoyl-CoA <-> (S)-3-hydroxyoctanoyl-CoA  (intracellular)
   Genes: SSIL_1253

6. (S)-hydroxydecanoyl-CoA:NAD+ oxidoreductase, EC 1.1.1.211, 1.1.1.35
   H(+) + NADH(2-) + 3-oxodecanoyl-CoA <-> (S)-3-hydroxydecanoyl-CoA + NAD(+)  (intracellular)
   Genes: SSIL_1032

7. (S)-Hydroxydecanoyl-CoA hydro-lyase, EC 4.2.1.17, 4.2.1.74
   H2O + trans-dec-2-enoyl-CoA <-> (S)-3-hydroxydecanoyl-CoA  (intracellular)
   Genes: SSIL_1253

8. (S)-3-hydroxydodecanoyl-CoA:NAD+ oxidoreductase, EC 1.1.1.211, 1.1.1.35
   H(+) + NADH(2-) + 3-oxolauroyl-CoA <-> (S)-3-hydroxylauroyl-CoA + NAD(+)  (intracellular)
   Genes: SSIL_1032

9. (S)-3-Hydroxydodecanoyl-CoA hydro-lyase, EC 4.2.1.17, 4.2.1.74
   H2O + trans-dodec-2-enoyl-CoA(4-) <-> (S)-3-hydroxylauroyl-CoA  (intracellular)
   Genes: SSIL_1253

10. (S)-3-Hydroxytetradecanoyl-CoA:NAD+ oxidoreductase, EC 1.1.1.211, 1.1.1.35
   H(+) + NADH(2-) + 3-oxotetradecanoyl-CoA <-> (S)-3-hydroxytetradecanoyl-CoA + NAD(+)  (intracellular)
   Genes: SSIL_1032

11. (S)-3-Hydroxytetradecanoyl-CoA hydro-lyase, EC 4.2.1.17, 4.2.1.74
   H2O + trans-tetradec-2-enoyl-CoA <-> (S)-3-hydroxytetradecanoyl-CoA  (intracellular)
   Genes: SSIL_1253

12. (S)-3-Hydroxyhexadecanoyl-CoA:NAD+ oxidoreductase, EC 1.1.1.211, 1.1.1.35
   H(+) + NADH(2-) + 3-oxopalmitoyl-CoA(4-) <-> NAD(+) + (S)-3-hydroxypalmitoyl-CoA  (intracellular)
   Genes: SSIL_1032

13. (S)-3-Hydroxyhexadecanoyl-CoA hydro-lyase, EC 4.2.1.17, 4.2.1.74
   H2O + (E)-hexadec-2-enoyl-CoA <-> (S)-3-hydroxypalmitoyl-CoA  (intracellular)
   Genes: SSIL_1253

14. Palmitoyl-CoA hydrolase, EC 3.1.2.2, 3.1.2.22
   H2O + palmitoyl-CoA <-> H(+) + palmitate + CoA  (intracellular)
   Genes: SSIL_0724 or SSIL_1251 or SSIL_1834